AGORA2 Escherichia coli MS 85 1: Pentose phosphate pathway
Organism: Escherichia coli MS 85 1
30 reactions and 46 genes.

reaction | equation | compartment | EC | gene rule | PMID
5DGLCNR: 5-dehydro-D-gluconate reductase | 5-Dehydro-D-gluconate + H+ + NADPH <-> D-gluconate + NADP+ | cytosol | 1.1.1.69 | HMPREF9350_RS14225 or WP_000998697.1 | -
GNK: gluconokinase | ATP + D-gluconate -> 6-Phospho-D-gluconate + ADP + H+ | cytosol | 2.7.1.12 | (WP_000108330.1 or HMPREF9350_RS16200 or HMPREF9350_RS14215) or (HMPREF9350_RS16200 or WP_000108330.1 or HMPREF9350_RS14215) | -
EDD: 6-phosphogluconate dehydratase | 6-Phospho-D-gluconate -> 2-Dehydro-3-deoxy-D-gluconate 6-phosphate + H2O | cytosol | 4.2.1.12 | 679202.3.564_2.peg | -
EDA: 2-dehydro-3-deoxy-phosphogluconate aldolase | 2-Dehydro-3-deoxy-D-gluconate 6-phosphate -> Glyceraldehyde 3-phosphate + Pyruvate | cytosol | 4.1.2.14 | - | -
DRPAr: 2-Deoxy-D-ribose-5-phosphate acetaldehyde-lyase | 2-deoxy-D-ribose 5-phosphate(2-) <-> Acetaldehyde + Glyceraldehyde 3-phosphate | cytosol | 4.1.2.4 | HMPREF9350_RS15395 | -
TALA: Transaldolase | Glyceraldehyde 3-phosphate + Sedoheptulose 7-phosphate <-> D-Erythrose 4-phosphate + D-Fructose 6-phosphate | cytosol | 2.2.1.2 | 679202.3.1491_41.peg or 679202.3.2172_41.peg | -
FBA3: Sedoheptulose 1,7-bisphosphate D-glyceraldehyde-3-phosphate-lyase | Sedoheptulose 1,7-bisphosphate <-> Dihydroxyacetone phosphate + D-Erythrose 4-phosphate | cytosol | 4.1.2.13 | HMPREF9350_RS19485 or HMPREF9350_RS13675 or WP_000440775.1 | -
TKT2: Transketolase | D-Erythrose 4-phosphate + D-xylulose 5-phosphate(2-) <-> D-Fructose 6-phosphate + Glyceraldehyde 3-phosphate | cytosol | 2.2.1.1 | 679202.3.1349_42.peg or 679202.3.1492_42.peg or 679202.3.5154_43.peg | -
TDPGAT: D-xylulose-5-phosphate:thiamin diphosphate glycolaldehydetransferase | H+ + Thiamine diphosphate + D-xylulose 5-phosphate(2-) <-> alpha,beta-Dihydroxyethyl-ThDP + Glyceraldehyde 3-phosphate | cytosol | - | WP_000006815.1 | -
TKT1: Transketolase | alpha-D-Ribose 5-phosphate + D-xylulose 5-phosphate(2-) <-> Glyceraldehyde 3-phosphate + Sedoheptulose 7-phosphate | cytosol | 2.2.1.1 | 679202.3.1349_42.peg or 679202.3.1492_42.peg or 679202.3.5154_43.peg | -
PFK_3: ATPSedoheptulose 7-phosphate 1-phosphotransferase | ATP + Sedoheptulose 7-phosphate -> ADP + H+ + Sedoheptulose 1,7-bisphosphate | cytosol | 2.7.1.11 | HMPREF9350_RS08765 | -
GND: Phosphogluconate Dehydrogenase | 6-Phospho-D-gluconate + NADP+ -> CO2 + NADPH + D-ribulose 5-phosphate(2-) | cytosol | 1.1.1.351, 1.1.1.44 | 679202.3.2631_18.peg | -
RPE: Ribulose 5-Phosphate 3-Epimerase | D-ribulose 5-phosphate(2-) <-> D-xylulose 5-phosphate(2-) | cytosol | 5.1.3.1 | HMPREF9350_RS16455 or WP_000816280.1 | -
RPI: Ribose-5-Phosphate Isomerase | alpha-D-Ribose 5-phosphate <-> D-ribulose 5-phosphate(2-) | cytosol | 5.3.1.6 | - | -
DRBK: Deoxyribokinase | ATP + 2-deoxy-D-ribose -> 2-deoxy-D-ribose 5-phosphate(2-) + ADP + H+ | cytosol | 2.7.1.15 | WP_001300603.1 or HMPREF9350_RS05020 or WP_000350265.1 or HMPREF9350_RS10590 or HMPREF9350_RS21540 or WP_000621663.1 | -
r0570: 2-Deoxy-D-Ribose 1-Phosphate 1, 5-Phosphomutase Ec:5.4.2.7 | 2-Deoxy-D-ribose 1-phosphate <-> 2-deoxy-D-ribose 5-phosphate(2-) | cytosol | 5.4.2.7 | (WP_000090624.1 or HMPREF9350_RS15405 or WP_000816471.1) or HMPREF9350_RS14825 | -
G6PDH2: glucose 6-phosphate dehydrogenase | D-Glucose 6-phosphate + NADP+ -> 6-phospho-D-glucono-1,5-lactone + H+ + NADPH | cytosol | - | HMPREF9350_RS23100 or WP_000301727.1 | -
PGL: 6-Phosphogluconolactonase | 6-phospho-D-glucono-1,5-lactone + H2O -> 6-Phospho-D-gluconate + H+ | cytosol | 3.1.1.31 | 679202.3.59_32.peg | -
GLCDepp: Glucose dehydrogenase (ubiquinone-8 as acceptor), periplasmatic | D-glucose [periplasm] + H2O [periplasm] + Ubiquinone-8 [cytosol] -> D-gluconate [periplasm] + H+ [periplasm] + Ubiquinol-8 [cytosol] | several | - | - | -
GNOXmq: beta-D-Glucose:quinone 1-oxoreductase (menaquinone) | beta D-glucose + Menaquinone 8 <-> Gluconolactone + Menaquinol 8 | cytosol | - | 679202.3.2938_17.peg | -
GNOXuqi: beta-D-Glucose:quinone 1-oxoreductase (ubiquinone), irreversible | beta D-glucose + Ubiquinone-8 -> Gluconolactone + Ubiquinol-8 | cytosol | - | 679202.3.2938_17.peg | -
HMR_9800: ATP:Sedoheptulose 1-Phosphotransferase | Sedoheptulose + ATP <-> Sedoheptulose 1-phosphate + ADP + H+ | cytosol | 2.7.1.3 | HMPREF9350_RS01285 | -
IDOND: L-idonate 5-dehydrogenase | 5-Dehydro-D-gluconate + H+ + NADH <-> L-Idonate + NAD+ | cytosol | 1.1.1.264 | (WP_001197415.1 or HMPREF9350_RS14220) or (WP_001197415.1 or HMPREF9350_RS14220) | -
IDOND2: L-indonate 5-dehydrogenase (NADP) | 5-Dehydro-D-gluconate + H+ + NADPH -> L-Idonate + NADP+ | cytosol | 1.1.1.264 | (HMPREF9350_RS14220 or WP_001197415.1) or (HMPREF9350_RS14220 or WP_001197415.1) | -
PPM: Phosphopentomutase | alpha-D-Ribose 1-phosphate <-> alpha-D-Ribose 5-phosphate | cytosol | 5.4.2.-, 5.4.2.2, 5.4.2.7 | (WP_000090624.1 or HMPREF9350_RS15405 or WP_000816471.1) or (HMPREF9350_RS09320 or WP_000775801.1) or HMPREF9350_RS14825 | -
PRPPS: Phosphoribosylpyrophosphate Synthetase | ATP + alpha-D-Ribose 5-phosphate <-> AMP + H+ + 5-Phospho-alpha-D-ribose 1-diphosphate | cytosol | 2.7.6.1 | WP_001298109.1 or HMPREF9350_RS11335 | -
RBK: Ribokinase | ATP + D-ribose -> ADP + H+ + alpha-D-Ribose 5-phosphate | cytosol | 2.7.1.15 | WP_001300603.1 or HMPREF9350_RS05020 or HMPREF9350_RS10590 or WP_000350265.1 or HMPREF9350_RS21540 or WP_000621663.1 | -
RBK_D: D-Ribulokinase | ATP + D-ribulose -> ADP + H+ + D-ribulose 5-phosphate(2-) | cytosol | 2.7.1.47 | (WP_000951786.1 or HMPREF9350_RS15785) or (HMPREF9350_RS13710 or WP_001195605.1) | -
RBK_L1: L-ribulokinase (L-ribulose) | ATP + L-Ribulose -> ADP + H+ + L-Ribulose 5-phosphate | cytosol | 2.7.1.16 | WP_000951786.1 or HMPREF9350_RS15785 | -
XYLK: Xylulokinase | ATP + D-xylulose -> ADP + H+ + D-xylulose 5-phosphate(2-) | cytosol | 2.7.1.17 | HMPREF9350_RS08020 | -